Cardiolipin Biosynthesis CL(18:2(9Z,12Z)/18:3(6Z,9Z,12Z)/18:3(9Z,12Z,15Z)/18:3(9Z,12Z,15Z)) (SMP0085305, PW086323)

Organism: Caenorhabditis elegans
Category: Metabolic

Summary
Cardiolipin (CL) is an important component of the inner mitochondrial membrane where it constitutes about 20% of the total lipid composition. It is essential for the optimal function of numerous enzymes that are involved in mitochondrial energy metabolism (Wikipedia). Cardiolipin biosynthesis occurs mainly in the mitochondria, but there also exists an alternative synthesis route for CDP-diacylglycerol that takes place in the endoplasmic reticulum. This second route may supplement this pathway. All membrane-localized enzymes are coloured dark green in the image. First, dihydroxyacetone phosphate (or glycerone phosphate) from glycolysis is used by the cytosolic enzyme glycerol-3-phosphate dehydrogenase [NAD(+)] to synthesize sn-glycerol 3-phosphate. Second, the mitochondrial outer membrane enzyme glycerol-3-phosphate acyltransferase esterifies an acyl-group to the sn-1 position of sn-glycerol 3-phosphate to form 1-acyl-sn-glycerol 3-phosphate (lysophosphatidic acid or LPA). Third, the enzyme 1-acyl-sn-glycerol-3-phosphate acyltransferase converts LPA into phosphatidic acid (PA or 1,2-diacyl-sn-glycerol 3-phosphate) by esterifying an acyl-group to the sn-2 position of the glycerol backbone. PA is then transferred to the inner mitochondrial membrane to continue cardiolipin synthesis. Fourth, magnesium-dependent phosphatidate cytidylyltransferase catalyzes the conversion of PA into CDP-diacylglycerol. Fifth, CDP-diacylglycerol--glycerol-3-phosphate 3-phosphatidyltransferase synthesizes phosphatidylglycerophosphate (PGP). Sixth, phosphatidylglycerophosphatase and protein-tyrosine phosphatase dephosphorylates PGP to form phosphatidylglycerol (PG). Last, cardiolipin synthase catalyzes the synthesis of cardiolipin by transferring a phosphatidyl group from a second CDP-diacylglycerol to PG.

Proteins
Probable glycerol-3-phosphate dehydrogenase 2 (gpdh-2, P34517); Probable cardiolipin synthase (CMP-forming) (crls-1, O01916); Uncharacterized protein (F13D11.3, Q19388); CDP-diacylglycerol--glycerol-3-phosphate 3-phosphatidyltransferase (pgs-1, Q9BL79); Phosphatidate cytidylyltransferase (cdgs-1, P53439); Putative 1-acyl-sn-glycerol-3-phosphate acyltransferase acl-1 (acl-1, Q93841); Probable glycerol-3-phosphate acyltransferase, mitochondrial (acl-6, Q22949)

Metabolites
CDP-DG(18:2(9Z,12Z)/18:3(6Z,9Z,12Z)); CDP-DG(18:3(9Z,12Z,15Z)/18:3(9Z,12Z,15Z)); CL(18:2(9Z,12Z)/18:3(6Z,9Z,12Z)/18:3(9Z,12Z,15Z)/18:3(9Z,12Z,15Z)); Coenzyme A; Cytidine monophosphate; Cytidine triphosphate; Dihydroxyacetone phosphate; Glycerol 3-phosphate; Hydrogen Ion; LPA(18:2(9Z,12Z)/0:0); Linoleoyl-CoA; NAD; NADH; PA(18:2(9Z,12Z)/18:3(6Z,9Z,12Z)); PG(18:2(9Z,12Z)/18:3(6Z,9Z,12Z)); PGP(18:2(9Z,12Z)/18:3(6Z,9Z,12Z)); Phosphate; Pyrophosphate; Water; gamma-Linolenoyl-CoA

Reactions and transport
1. NADH + Dihydroxyacetone phosphate + Hydrogen Ion => NAD + Glycerol 3-phosphate; catalyst: Glycerol-3-phosphate dehydrogenase [NAD(+)], cytoplasmic (gpdh-2)
2. Linoleoyl-CoA + Glycerol 3-phosphate => Coenzyme A + LPA(18:2(9Z,12Z)/0:0); catalyst: Probable glycerol-3-phosphate acyltransferase, mitochondrial (acl-6)
3. LPA(18:2(9Z,12Z)/0:0) + gamma-Linolenoyl-CoA => Coenzyme A + PA(18:2(9Z,12Z)/18:3(6Z,9Z,12Z)); catalyst: Putative 1-acyl-sn-glycerol-3-phosphate acyltransferase acl-1 (acl-1)
4. Transport: PA(18:2(9Z,12Z)/18:3(6Z,9Z,12Z)) [Mitochondrial Outer Membrane] => PA(18:2(9Z,12Z)/18:3(6Z,9Z,12Z)) [Mitochondrial Inner Membrane]
5. PA(18:2(9Z,12Z)/18:3(6Z,9Z,12Z)) + Cytidine triphosphate => CDP-DG(18:2(9Z,12Z)/18:3(6Z,9Z,12Z)) + Pyrophosphate; catalyst: Phosphatidate cytidylyltransferase (cdgs-1); EC 2.7.7.41
6. CDP-DG(18:2(9Z,12Z)/18:3(6Z,9Z,12Z)) + Glycerol 3-phosphate => Cytidine monophosphate + PGP(18:2(9Z,12Z)/18:3(6Z,9Z,12Z)); catalyst: CDP-diacylglycerol--glycerol-3-phosphate 3-phosphatidyltransferase (pgs-1); EC 2.7.8.5
7. Water + PGP(18:2(9Z,12Z)/18:3(6Z,9Z,12Z)) => Phosphate + PG(18:2(9Z,12Z)/18:3(6Z,9Z,12Z)); catalyst: Uncharacterized protein (F13D11.3)
8. CDP-DG(18:3(9Z,12Z,15Z)/18:3(9Z,12Z,15Z)) + PG(18:2(9Z,12Z)/18:3(6Z,9Z,12Z)) => Cytidine monophosphate + CL(18:2(9Z,12Z)/18:3(6Z,9Z,12Z)/18:3(9Z,12Z,15Z)/18:3(9Z,12Z,15Z)); catalyst: Probable cardiolipin synthase (CMP-forming) (crls-1)

Linked pathways
Glycolysis via Dihydroxyacetone phosphate

References
PMID 22409430, PMID 28978773, PMID 26121959